A KEGG organism pathway
Organism: Halorhabdus sp. BNX81 (Prokaryotes > Archaea > Methanobacteriota > Halorhabdus) (part 2 of 5)
Genes are placed on KEGG's reference pathway by orthology. The organism may not use every step.

[Reaction sequence 17]
(1) L-Glutamate <=> LysW-L-glutamate. L-Glutamate + alpha-Aminoadipate carrier protein LysW + ATP <=> LysW-L-glutamate + ADP + Orthophosphate (R10929, EC 6.3.2.60). Catalysed by glutamate---[amino group carrier protein] ligase: lysX (HBNXHr_0121).
(2) LysW-L-glutamate <=> LysW-L-glutamyl 5-phosphate. LysW-L-glutamate + ATP <=> LysW-L-glutamyl 5-phosphate + ADP (R10930, EC 2.7.2.19). Catalysed by [amino group carrier protein]-L-2-aminoadipate/L-glutamate 6-kinase: argB (HBNXHr_0123).
(3) LysW-L-glutamyl 5-phosphate <=> LysW-L-glutamate 5-semialdehyde. LysW-L-glutamyl 5-phosphate + NADPH + H+ <=> LysW-L-glutamate 5-semialdehyde + NADP+ + Orthophosphate (R10931, EC 1.2.1.106). Catalysed by [amino group carrier protein]-6-phospho-L-2-aminoadipate/5-phospho-L-glutamate reductase: argC (HBNXHr_0122).
(4) LysW-L-glutamate 5-semialdehyde <=> LysW-L-ornithine. LysW-L-glutamate 5-semialdehyde + L-Glutamate <=> LysW-L-ornithine + 2-Oxoglutarate (R10932, EC 2.6.1.-). Catalysed by [amino-group carrier protein]-gamma-(L-lysyl/L-ornithyl)-L-glutamate aminotransferase: argD (HBNXHr_0124).
(5) LysW-L-ornithine <=> L-Ornithine. LysW-L-ornithine + H2O <=> L-Ornithine + alpha-Aminoadipate carrier protein LysW (R10933, EC 3.5.1.132). Catalysed by [amino group carrier protein]-lysine/ornithine hydrolase: argE (HBNXHr_0125).

[Reaction sequence 18]
(1) GTP <=> (8S)-3',8-Cyclo-7,8-dihydroguanosine 5'-triphosphate. GTP + S-Adenosyl-L-methionine + Reduced acceptor <=> (8S)-3',8-Cyclo-7,8-dihydroguanosine 5'-triphosphate + 5'-Deoxyadenosine + L-Methionine + Acceptor (R09394, EC 4.1.99.22). Catalysed by GTP 3',8-cyclase: moaA (HBNXHr_1480).
(2) (8S)-3',8-Cyclo-7,8-dihydroguanosine 5'-triphosphate <=> Precursor Z. (8S)-3',8-Cyclo-7,8-dihydroguanosine 5'-triphosphate + H2O <=> Precursor Z + Diphosphate (R11372, EC 4.6.1.17). Catalysed by cyclic pyranopterin monophosphate synthase: moaC (HBNXHr_1350).
(3) Precursor Z <=> Molybdopterin. Precursor Z + 2 Thiocarboxy-[sulfur-carrier protein] <=> Molybdopterin + 2 Sulfur-carrier protein (R09395, EC 2.8.1.12). Catalysed by molybdopterin synthase catalytic subunit: moaE (HBNXHr_1373).
(4) Molybdopterin <=> Adenylated molybdopterin. ATP + Molybdopterin <=> Diphosphate + Adenylated molybdopterin (R09726, EC 2.7.7.75). Catalysed by molybdopterin adenylyltransferase: moaB (HBNXHr_1140), moaB2 (HBNXHr_1374).
(5) Adenylated molybdopterin <=> Molybdoenzyme molybdenum cofactor. Adenylated molybdopterin + Molybdate <=> Molybdoenzyme molybdenum cofactor + AMP + H2O (R09735, EC 2.10.1.1). Catalysed by molybdopterin molybdotransferase: moeA (HBNXHr_1370), moeA2 (HBNXHr_1371).

[Reaction sequence 19 (genes listed for only part of it)]
(1) Glycine + NAD+ <=> ADP-5-ethyl-4-methylthiazole-2-carboxylate. NAD+ + Glycine + Hydrogen sulfide <=> Nicotinamide + ADP-5-ethyl-4-methylthiazole-2-carboxylate + 3 H2O (R12026, EC 2.4.2.59). Catalysed by sulfide-dependent adenosine diphosphate thiazole synthase: thi4 (HBNXHr_1846).
(2) ADP-5-ethyl-4-methylthiazole-2-carboxylate <=> 2-(2-Carboxy-4-methylthiazol-5-yl)ethyl phosphate. Reaction R10711. No gene is listed for this step.
(3) New starting compound: Aminoimidazole ribotide <=> 4-Amino-2-methyl-5-(phosphooxymethyl)pyrimidine. Aminoimidazole ribotide + S-Adenosyl-L-methionine <=> 4-Amino-2-methyl-5-(phosphooxymethyl)pyrimidine + 5'-Deoxyadenosine + L-Methionine + Formate + CO (R03472, EC 4.1.99.17). Catalysed by phosphomethylpyrimidine synthase: thiC (HBNXHr_2077).
(4) 4-Amino-2-methyl-5-(phosphooxymethyl)pyrimidine <=> 4-Amino-5-hydroxymethyl-2-methylpyrimidine diphosphate. ATP + 4-Amino-2-methyl-5-(phosphooxymethyl)pyrimidine <=> ADP + 4-Amino-5-hydroxymethyl-2-methylpyrimidine diphosphate (R04509, EC 2.7.4.7). Catalysed by hydroxymethylpyrimidine kinase / phosphomethylpyrimidine kinase / thiamine-phosphate diphosphorylase: thiD (HBNXHr_1092).
(5) 4-Amino-5-hydroxymethyl-2-methylpyrimidine diphosphate + 2-(2-Carboxy-4-methylthiazol-5-yl)ethyl phosphate <=> Thiamin monophosphate. 4-Amino-5-hydroxymethyl-2-methylpyrimidine diphosphate + 2-(2-Carboxy-4-methylthiazol-5-yl)ethyl phosphate <=> Thiamin monophosphate + Diphosphate + CO2 (R10712, EC 2.5.1.3). Catalysed by thiamine-phosphate pyrophosphorylase: thiE (HBNXHr_0158); hydroxymethylpyrimidine kinase / phosphomethylpyrimidine kinase / thiamine-phosphate diphosphorylase: thiD.
(6) Thiamin monophosphate <=> Thiamin diphosphate. ATP + Thiamin monophosphate <=> ADP + Thiamin diphosphate (R00617, EC 2.7.4.16). Catalysed by thiamine-monophosphate kinase: thiL (HBNXHr_2526).

[Reaction sequence 20]
(1) IMP <=> N6-(1,2-Dicarboxyethyl)-AMP. GTP + IMP + L-Aspartate <=> GDP + Orthophosphate + N6-(1,2-Dicarboxyethyl)-AMP (R01135, EC 6.3.4.4). Catalysed by adenylosuccinate synthase: purA (HBNXHr_1382).
(2) N6-(1,2-Dicarboxyethyl)-AMP <=> AMP. N6-(1,2-Dicarboxyethyl)-AMP <=> Fumarate + AMP (R01083, EC 4.3.2.2). Catalysed by adenylosuccinate lyase: purB.
(3) AMP <=> ADP. ATP + AMP <=> 2 ADP (R00127, EC 2.7.4.3). Catalysed by adenylate kinase: adk (HBNXHr_2240); adenylate kinase: fap7 (HBNXHr_1199).
(4) ADP <=> ATP. ATP + NDP <=> ADP + Nucleoside triphosphate (R00331, EC 2.7.4.6). Catalysed by nucleoside-diphosphate kinase: ndk.

[Reaction sequence 21]
(1) Pyruvate <=> (R)-2-Methylmalate. Acetyl-CoA + Pyruvate + H2O <=> (R)-2-Methylmalate + CoA (R07399, EC 2.3.3.21). Catalysed by (R)-citramalate synthase: leuA3 (HBNXHr_2123).
(2) (R)-2-Methylmalate <=> 2-Methylmaleate. (R)-2-Methylmalate <=> 2-Methylmaleate + H2O (R03896, EC 4.2.1.35). Catalysed by 3-isopropylmalate/(R)-2-methylmalate dehydratase large subunit: leuC (HBNXHr_1940); 3-isopropylmalate/(R)-2-methylmalate dehydratase small subunit: leuD (HBNXHr_1939).
(3) 2-Methylmaleate <=> D-erythro-3-Methylmalate. 2-Methylmaleate + H2O <=> D-erythro-3-Methylmalate (R03898, EC 4.2.1.35). Catalysed by 3-isopropylmalate/(R)-2-methylmalate dehydratase large subunit: leuC; 3-isopropylmalate/(R)-2-methylmalate dehydratase small subunit: leuD.
(4) D-erythro-3-Methylmalate <=> 2-Oxobutanoate. 2-Oxobutanoate + CO2 + NADH + H+ <=> D-erythro-3-Methylmalate + NAD+ (R00994, EC 1.1.1.85). Catalysed by 3-isopropylmalate dehydrogenase: leuB (HBNXHr_1933).

[Reaction sequence 22]
(1) 3-Methyl-2-oxobutanoic acid + Acetyl-CoA <=> alpha-Isopropylmalate. alpha-Isopropylmalate + CoA <=> Acetyl-CoA + 3-Methyl-2-oxobutanoic acid + H2O (R01213, EC 2.3.3.13). Catalysed by 2-isopropylmalate synthase: leuA2 (HBNXHr_1944).
(2) alpha-Isopropylmalate => (2R,3S)-3-Isopropylmalate. alpha-Isopropylmalate <=> 2-Isopropylmaleate + H2O (R03968, EC 4.2.1.33). Catalysed by 3-isopropylmalate/(R)-2-methylmalate dehydratase large subunit: leuC; 3-isopropylmalate/(R)-2-methylmalate dehydratase small subunit: leuD. Then: (2R,3S)-3-Isopropylmalate <=> 2-Isopropylmaleate + H2O (R04001, EC 4.2.1.33). Catalysed by 3-isopropylmalate/(R)-2-methylmalate dehydratase large subunit: leuC; 3-isopropylmalate/(R)-2-methylmalate dehydratase small subunit: leuD.
(3) (2R,3S)-3-Isopropylmalate <=> 4-Methyl-2-oxopentanoate. (2R,3S)-3-Isopropylmalate + NAD+ <=> (2S)-2-Isopropyl-3-oxosuccinate + NADH + H+ (R04426, EC 1.1.1.85). Catalysed by 3-isopropylmalate dehydrogenase: leuB. Then: 4-Methyl-2-oxopentanoate + CO2 <=> (2S)-2-Isopropyl-3-oxosuccinate (R01652). Non-enzymatic.

[Reaction sequence 23]
(1) D-Fructose 6-phosphate <=> D-Glucosamine 6-phosphate. L-Glutamine + D-Fructose 6-phosphate <=> L-Glutamate + D-Glucosamine 6-phosphate (R00768, EC 2.6.1.16). Catalysed by glutamine---fructose-6-phosphate transaminase (isomerizing): glmS (HBNXHr_0605).
(2) D-Glucosamine 6-phosphate <=> alpha-D-Glucosamine 1-phosphate. alpha-D-Glucosamine 1-phosphate <=> D-Glucosamine 6-phosphate (R02060, EC 5.4.2.10). Catalysed by phosphoglucosamine mutase: glmM (HBNXHr_2316).
(3) alpha-D-Glucosamine 1-phosphate <=> N-Acetyl-alpha-D-glucosamine 1-phosphate. Acetyl-CoA + alpha-D-Glucosamine 1-phosphate <=> CoA + N-Acetyl-alpha-D-glucosamine 1-phosphate (R05332, EC 2.3.1.157). Catalysed by UDP-N-acetylglucosamine diphosphorylase / glucose-1-phosphate thymidylyltransferase / UDP-N-acetylgalactosamine diphosphorylase / glucosamine-1-phosphate N-acetyltransferase / galactosamine-1-phosphate N-acetyltransferase: gcd1-2 (HBNXHr_1645).
(4) N-Acetyl-alpha-D-glucosamine 1-phosphate <=> UDP-N-acetyl-alpha-D-glucosamine. UTP + N-Acetyl-alpha-D-glucosamine 1-phosphate <=> Diphosphate + UDP-N-acetyl-alpha-D-glucosamine (R00416, EC 2.7.7.23). Catalysed by UDP-N-acetylglucosamine diphosphorylase / glucose-1-phosphate thymidylyltransferase / UDP-N-acetylgalactosamine diphosphorylase / glucosamine-1-phosphate N-acetyltransferase / galactosamine-1-phosphate N-acetyltransferase: gcd1-2.

[Reaction sequence 24]
(1) Dimethylallyl diphosphate + Isopentenyl diphosphate <=> Geranyl diphosphate. Dimethylallyl diphosphate + Isopentenyl diphosphate <=> Diphosphate + Geranyl diphosphate (R01658, EC 2.5.1.1). Catalysed by geranylgeranyl diphosphate synthase, type I: idsA (HBNXHr_0197), idsA2 (HBNXHr_1611), idsA3 (HBNXHr_1643), idsA4 (HBNXHr_2475).
(2) Geranyl diphosphate + Isopentenyl diphosphate <=> trans,trans-Farnesyl diphosphate. Geranyl diphosphate + Isopentenyl diphosphate <=> Diphosphate + trans,trans-Farnesyl diphosphate (R02003, EC 2.5.1.10). Catalysed by geranylgeranyl diphosphate synthase, type I: idsA, idsA2, idsA3, idsA4.
(3) trans,trans-Farnesyl diphosphate + Isopentenyl diphosphate <=> Geranylgeranyl diphosphate. trans,trans-Farnesyl diphosphate + Isopentenyl diphosphate <=> Diphosphate + Geranylgeranyl diphosphate (R02061, EC 2.5.1.29). Catalysed by geranylgeranyl diphosphate synthase, type I: idsA, idsA2, idsA3, idsA4.

[Reaction sequence 25]
(1) L-Glutamate <=> L-Glutamyl 5-phosphate. ATP + L-Glutamate <=> ADP + L-Glutamyl 5-phosphate (R00239, EC 2.7.2.11). Catalysed by glutamate 5-kinase: proB (HBNXHr_0244).
(2) L-Glutamyl 5-phosphate <=> L-Glutamate 5-semialdehyde. L-Glutamate 5-semialdehyde + Orthophosphate + NADP+ <=> L-Glutamyl 5-phosphate + NADPH + H+ (R03313, EC 1.2.1.41). Catalysed by glutamate-5-semialdehyde dehydrogenase: proA (HBNXHr_0245).
(3) L-Glutamate 5-semialdehyde <=> (S)-1-Pyrroline-5-carboxylate. L-Glutamate 5-semialdehyde <=> (S)-1-Pyrroline-5-carboxylate + H2O (R03314). Non-enzymatic.
(4) (S)-1-Pyrroline-5-carboxylate <=> L-Proline. L-Proline + NADP+ <=> (S)-1-Pyrroline-5-carboxylate + NADPH + H+ (R01251, EC 1.5.1.2). Catalysed by pyrroline-5-carboxylate reductase: proC (HBNXHr_0242).

[Reaction sequence 26 (genes listed for only part of it)]
(1) Pyruvate + Thiamin diphosphate => 2-(alpha-Hydroxyethyl)thiamine diphosphate. Pyruvate + Thiamin diphosphate <=> 2-(alpha-Hydroxyethyl)thiamine diphosphate + CO2 (R00014, EC 2.2.1.6). Catalysed by acetolactate synthase I/II/III large subunit: ilvB; acetolactate synthase I/III small subunit: ilvH.
(2) 2-(alpha-Hydroxyethyl)thiamine diphosphate + Enzyme N6-(lipoyl)lysine => [Dihydrolipoyllysine-residue acetyltransferase] S-acetyldihydrolipoyllysine + Thiamin diphosphate. Reaction R03270. No gene is listed for this step.
(3) [Dihydrolipoyllysine-residue acetyltransferase] S-acetyldihydrolipoyllysine => Acetyl-CoA + Enzyme N6-(dihydrolipoyl)lysine. Reaction R02569. No gene is listed for this step.
- Alternative to steps 1-3: Pyruvate <=> Acetyl-CoA. Pyruvate + CoA + NAD+ <=> Acetyl-CoA + CO2 + NADH + H+ (R00209, EC 1.2.1.104). Catalysed by dihydrolipoyl dehydrogenase: lpd2 (HBNXHr_2683). Alternatively: 2 Reduced ferredoxin + Acetyl-CoA + CO2 + 2 H+ <=> 2 Oxidized ferredoxin + Pyruvate + CoA (R01196, EC 1.2.7.1, 1.2.7.11). Catalysed by pyruvate ferredoxin oxidoreductase alpha subunit: porA (HBNXHr_0141), porA3 (HBNXHr_1712); pyruvate ferredoxin oxidoreductase beta subunit: porB (HBNXHr_0140), porB3 (HBNXHr_1713); pyruvate ferredoxin oxidoreductase delta subunit: porD (HBNXHr_0142); pyruvate ferredoxin oxidoreductase gamma subunit: porG (HBNXHr_0143); 2-oxoglutarate/2-oxoacid ferredoxin oxidoreductase subunit alpha: porA2 (HBNXHr_0707); 2-oxoglutarate/2-oxoacid ferredoxin oxidoreductase subunit beta: porB2 (HBNXHr_0706).
(4) Enzyme N6-(dihydrolipoyl)lysine <=> Enzyme N6-(lipoyl)lysine. Enzyme N6-(dihydrolipoyl)lysine + NAD+ <=> Enzyme N6-(lipoyl)lysine + NADH + H+ (R07618, EC 1.8.1.4). Catalysed by dihydrolipoyl dehydrogenase: lpd2.

[Reaction sequence 27]
(1) Carbamoyl phosphate + L-Ornithine <=> L-Citrulline. Carbamoyl phosphate + L-Ornithine <=> Orthophosphate + L-Citrulline (R01398, EC 2.1.3.3). Catalysed by ornithine carbamoyltransferase: argF (HBNXHr_0126).
(2) L-Citrulline + L-Aspartate <=> N-(L-Arginino)succinate. ATP + L-Citrulline + L-Aspartate <=> AMP + Diphosphate + N-(L-Arginino)succinate (R01954, EC 6.3.4.5). Catalysed by argininosuccinate synthase: argG (HBNXHr_0119).
(3) N-(L-Arginino)succinate <=> L-Arginine + Fumarate. N-(L-Arginino)succinate <=> Fumarate + L-Arginine (R01086, EC 4.3.2.1). Catalysed by argininosuccinate lyase: argH (HBNXHr_0120).

[Reaction sequence 28]
(1) L-Serine <=> O-Acetyl-L-serine. L-Serine + Acetyl-CoA <=> O-Acetyl-L-serine + CoA (R00586, EC 2.3.1.30). Catalysed by serine O-acetyltransferase: cysE (HBNXHr_1275).
(2) O-Acetyl-L-serine + Hydrogen sulfide <=> L-Cysteine. O-Acetyl-L-serine + Hydrogen sulfide <=> L-Cysteine + Acetate (R00897, EC 2.5.1.47). Catalysed by cysteine synthase: cysK (HBNXHr_0674), cysK2 (HBNXHr_1074), cysK3 (HBNXHr_1852).

[Reaction sequence 29]
(1) Nitrate <=> Nitrite. Nitrite + Acceptor + H2O <=> Nitrate + Reduced acceptor (R00798, EC 1.7.99.-). Catalysed by nitrate reductase / nitrite oxidoreductase, alpha subunit: narG (HBNXHr_1357); nitrate reductase / nitrite oxidoreductase, beta subunit: narH (HBNXHr_1358); assimilatory nitrate reductase catalytic subunit: narB (HBNXHr_1482).
(2) Nitrite <=> Ammonia. Ammonia + 2 H2O + 6 Oxidized ferredoxin <=> Nitrite + 6 Reduced ferredoxin + 6 H+ (R00790, EC 1.7.7.1). Catalysed by ferredoxin-nitrite reductase: HBNXHr_0286, nirA (HBNXHr_1484), nirA2 (HBNXHr_1492), nirA3 (HBNXHr_2738).

[Reaction sequence 30 (genes listed for only part of it)]
(1) Acetyl-CoA + Oxaloacetate <=> Citrate. Reaction R00351 (gltA2, gltA), as in step 1 of reaction sequence 7.
(2) Citrate <=> Isocitrate. Reaction R01325 (acnA), as in step 2 of reaction sequence 7. Then: Reaction R01900 (acnA), as in step 2 of reaction sequence 7. Alternatively: Reaction R01324 (acnA), as in step 2 of reaction sequence 7.
(3) Isocitrate <=> 2-Oxoglutarate. Reaction R01899 (icd), as in step 3 of reaction sequence 7. Then: Reaction R00268 (icd), as in step 3 of reaction sequence 7. Alternatively: Reaction R00267 (icd), as in step 3 of reaction sequence 7.
(4) 2-Oxoglutarate + Enzyme N6-(lipoyl)lysine => [Dihydrolipoyllysine-residue succinyltransferase] S-succinyldihydrolipoyllysine. Reaction R00621 then R03316 or R01700. No gene is listed for this step.
(5) [Dihydrolipoyllysine-residue succinyltransferase] S-succinyldihydrolipoyllysine => Succinyl-CoA + Enzyme N6-(dihydrolipoyl)lysine. Reaction R02570. No gene is listed for this step.
(6) Enzyme N6-(dihydrolipoyl)lysine <=> Enzyme N6-(lipoyl)lysine. Reaction R07618 (lpd2), as in step 4 of reaction sequence 26.
- Alternative to steps 4-5: 2-Oxoglutarate <=> Succinyl-CoA. 2 Reduced ferredoxin + Succinyl-CoA + CO2 + 2 H+ <=> 2 Oxidized ferredoxin + 2-Oxoglutarate + CoA (R01197, EC 1.2.7.11, 1.2.7.3). Catalysed by 2-oxoglutarate/2-oxoacid ferredoxin oxidoreductase subunit alpha: porA2; 2-oxoglutarate/2-oxoacid ferredoxin oxidoreductase subunit beta: porB2.
(7) Succinyl-CoA <=> Succinate. ATP + Succinate + CoA <=> ADP + Orthophosphate + Succinyl-CoA (R00405, EC 6.2.1.5). Catalysed by succinyl-CoA synthetase alpha subunit: sucD (HBNXHr_1124); succinyl-CoA synthetase beta subunit: sucC (HBNXHr_1125).
(8) Succinate <=> Fumarate. Quinone + Succinate <=> Hydroquinone + Fumarate (R02164, EC 1.3.5.1). Catalysed by succinate dehydrogenase flavoprotein subunit: sdhA (HBNXHr_1730); succinate dehydrogenase iron-sulfur subunit: sdhB (HBNXHr_1729); succinate dehydrogenase cytochrome b subunit: sdhC (HBNXHr_1727); succinate dehydrogenase membrane anchor subunit: sdhD (HBNXHr_1728).
(9) Fumarate <=> (S)-Malate. (S)-Malate <=> Fumarate + H2O (R01082, EC 4.2.1.2). Catalysed by fumarate hydratase, class II: fumC (HBNXHr_1907).
(10) (S)-Malate <=> Oxaloacetate. Reaction R00342 or R00361. No gene is listed for this step.

[Reaction sequence 31 (genes listed for only part of it)]
(1) L-Glutamate <=> L-Glutamyl-tRNA(Glu). tRNA(Glu) + L-Glutamate + ATP <=> L-Glutamyl-tRNA(Glu) + Diphosphate + AMP (R05578, EC 6.1.1.17). Catalysed by glutamyl-tRNA synthetase: gltX (HBNXHr_2472).
(2) L-Glutamyl-tRNA(Glu) <=> (S)-4-Amino-5-oxopentanoate. L-Glutamyl-tRNA(Glu) + NADPH + H+ <=> (S)-4-Amino-5-oxopentanoate + tRNA(Glu) + NADP+ (R04109, EC 1.2.1.70). Catalysed by glutamyl-tRNA reductase: hemA (HBNXHr_1738).
(3) (S)-4-Amino-5-oxopentanoate <=> 5-Aminolevulinate. 5-Aminolevulinate <=> (S)-4-Amino-5-oxopentanoate (R02272, EC 5.4.3.8). Catalysed by glutamate-1-semialdehyde 2,1-aminomutase: hemL (HBNXHr_2535).
(4) 5-Aminolevulinate <=> Porphobilinogen. 2 5-Aminolevulinate <=> Porphobilinogen + 2 H2O (R00036, EC 4.2.1.24). Catalysed by porphobilinogen synthase: hemB (HBNXHr_0251).
(5) Porphobilinogen <=> Hydroxymethylbilane. 4 Porphobilinogen + H2O <=> Hydroxymethylbilane + 4 Ammonia (R00084, EC 2.5.1.61). Catalysed by hydroxymethylbilane synthase: hemC (HBNXHr_0678).
(6) Hydroxymethylbilane <=> Uroporphyrinogen III. Hydroxymethylbilane <=> Uroporphyrinogen III + H2O (R03165, EC 4.2.1.75). Catalysed by uroporphyrinogen-III synthase: hemD (HBNXHr_0677).
(7) Uroporphyrinogen III <=> Coproporphyrinogen III. Uroporphyrinogen III <=> Coproporphyrinogen III + 4 CO2 (R03197, EC 4.1.1.37). Catalysed by uroporphyrinogen decarboxylase: hemE (HBNXHr_2242).
(8) Coproporphyrinogen III <=> Protoporphyrinogen IX. Reaction R03220 or R06895. No gene is listed for this step.
(9) Protoporphyrinogen IX <=> Protoporphyrin. Protoporphyrinogen IX + 3 Oxygen <=> Protoporphyrin + 3 Hydrogen peroxide (R03222, EC 1.3.3.4). Catalysed by protoporphyrinogen/coproporphyrinogen III oxidase: hemY2 (HBNXHr_2695). Alternatively: Protoporphyrinogen IX + 3 Quinone <=> Protoporphyrin + 3 Hydroquinone (R09489, EC 1.3.5.3). Catalysed by menaquinone-dependent protoporphyrinogen oxidase: hemG (HBNXHr_0557).
(10) Protoporphyrin <=> Heme. Protoporphyrin + Fe2+ <=> Heme + 2 H+ (R00310, EC 4.98.1.1). Catalysed by protoporphyrin/coproporphyrin ferrochelatase: hemH (HBNXHr_2245).

[Reaction sequence 32 (genes listed for only part of it)]
(1) CO2 + D-Ribulose 1,5-bisphosphate <=> 3-Phospho-D-glycerate. Reaction R00024. No gene is listed for this step.
(2) 3-Phospho-D-glycerate <=> 3-Phospho-D-glyceroyl phosphate. Reaction R01512 (pgk), as in step 3 of reaction sequence 10.
(3) 3-Phospho-D-glyceroyl phosphate <=> D-Glyceraldehyde 3-phosphate. Reaction R01061 (gapA), as in step 2 of reaction sequence 10.
(4) D-Glyceraldehyde 3-phosphate <=> Glycerone phosphate. Reaction R01015 (tpiA, tpiA2), as in step 1 of reaction sequence 10.
(5) D-Glyceraldehyde 3-phosphate + Glycerone phosphate <=> D-Fructose 1,6-bisphosphate. D-Fructose 1,6-bisphosphate <=> Glycerone phosphate + D-Glyceraldehyde 3-phosphate (R01068, EC 4.1.2.13). Catalysed by fructose-bisphosphate aldolase, class II: fbaA (HBNXHr_1935); fructose-bisphosphate aldolase / 2-amino-3,7-dideoxy-D-threo-hept-6-ulosonate synthase: HBNXHr_0421.
(6) D-Fructose 1,6-bisphosphate <=> D-Fructose 6-phosphate. Reaction R00762. No gene is listed for this step.
(7) D-Fructose 6-phosphate + D-Glyceraldehyde 3-phosphate <=> D-Erythrose 4-phosphate + D-Xylulose 5-phosphate. Reaction R01067 (tktA1, tktA2), as in step 1 of reaction sequence 16.
(8) D-Erythrose 4-phosphate + Glycerone phosphate <=> Sedoheptulose 1,7-bisphosphate. Sedoheptulose 1,7-bisphosphate <=> Glycerone phosphate + D-Erythrose 4-phosphate (R01829, EC 4.1.2.13). Catalysed by fructose-bisphosphate aldolase, class II: fbaA.
(9) From the product of step 7: D-Erythrose 4-phosphate + D-Fructose 6-phosphate <=> Sedoheptulose 7-phosphate + D-Glyceraldehyde 3-phosphate. Reaction R08575 (talA), as in step 2 of reaction sequence 16.
(10) From the product of step 8: Sedoheptulose 1,7-bisphosphate <=> Sedoheptulose 7-phosphate. Reaction R01845. No gene is listed for this step.
(11) Sedoheptulose 7-phosphate + D-Glyceraldehyde 3-phosphate <=> D-Ribose 5-phosphate + D-Xylulose 5-phosphate. Reaction R01641 (tktA1, tktA2), as in step 3 of reaction sequence 16.
(12) D-Ribose 5-phosphate <=> D-Ribulose 5-phosphate. Reaction R01056 (rpiA), as in step 5 of reaction sequence 16.
(13) From the product of step 11: D-Xylulose 5-phosphate <=> D-Ribulose 5-phosphate. Reaction R01529 (rpe), as in step 4 of reaction sequence 16.
(14) D-Ribulose 5-phosphate <=> D-Ribulose 1,5-bisphosphate. Reaction R01523. No gene is listed for this step.

[Reaction sequence 33 (genes listed for only part of it)]
(1) alpha-D-Glucose <=> alpha-D-Glucose 6-phosphate. ATP + alpha-D-Glucose <=> ADP + alpha-D-Glucose 6-phosphate (R01786, EC 2.7.1.2). Catalysed by glucokinase: nagC (HBNXHr_0148).
(2) alpha-D-Glucose 6-phosphate <=> D-Fructose 6-phosphate (R13199, EC 5.3.1.9). Catalysed by glucose-6-phosphate isomerase: pgi (HBNXHr_2420).
(3) D-Fructose 6-phosphate <=> D-Fructose 1,6-bisphosphate. Reaction R00756 or R05805. No gene is listed for this step.
(4) D-Fructose 1,6-bisphosphate <=> Glycerone phosphate + D-Glyceraldehyde 3-phosphate. Reaction R01068 (fbaA, HBNXHr_0421), as in step 5 of reaction sequence 32.
(5) Glycerone phosphate <=> D-Glyceraldehyde 3-phosphate. Reaction R01015 (tpiA, tpiA2), as in step 1 of reaction sequence 10.
(6) D-Glyceraldehyde 3-phosphate <=> 3-Phospho-D-glyceroyl phosphate. Reaction R01061 (gapA), as in step 2 of reaction sequence 10.
(7) 3-Phospho-D-glyceroyl phosphate <=> 3-Phospho-D-glycerate. Reaction R01512 (pgk), as in step 3 of reaction sequence 10.
(8) 3-Phospho-D-glycerate <=> 2-Phospho-D-glycerate. Reaction R01518 (gpmI), as in step 4 of reaction sequence 10.
(9) 2-Phospho-D-glycerate <=> Phosphoenolpyruvate. Reaction R00658 (eno), as in step 5 of reaction sequence 10.
(10) Phosphoenolpyruvate <=> Pyruvate. Reaction R00200 (pyk), as in step 6 of reaction sequence 10.

[Reaction sequence 34]
(1) L-Glutamyl-tRNA(Glu) <=> (S)-4-Amino-5-oxopentanoate. Reaction R04109 (hemA), as in step 2 of reaction sequence 31.
(2) (S)-4-Amino-5-oxopentanoate <=> 5-Aminolevulinate. Reaction R02272 (hemL), as in step 3 of reaction sequence 31.
(3) 5-Aminolevulinate <=> Porphobilinogen. Reaction R00036 (hemB), as in step 4 of reaction sequence 31.
(4) Porphobilinogen <=> Hydroxymethylbilane. Reaction R00084 (hemC), as in step 5 of reaction sequence 31.
(5) Hydroxymethylbilane <=> Uroporphyrinogen III. Reaction R03165 (hemD), as in step 6 of reaction sequence 31.
(6) Uroporphyrinogen III <=> Coproporphyrinogen III. Reaction R03197 (hemE), as in step 7 of reaction sequence 31.
(7) Coproporphyrinogen III <=> Coproporphyrin III. Coproporphyrinogen III + 3 Oxygen <=> Coproporphyrin III + 3 Hydrogen peroxide (R04178, EC 1.3.3.15). Catalysed by protoporphyrinogen/coproporphyrinogen III oxidase: hemY2.
(8) Coproporphyrin III <=> Fe-coproporphyrin III. Fe-coproporphyrin III + 2 H+ <=> Coproporphyrin III + Fe2+ (R11329, EC 4.99.1.9). Catalysed by protoporphyrin/coproporphyrin ferrochelatase: hemH.
(9) Fe-coproporphyrin III <=> Heme. Fe-coproporphyrin III + 2 Hydrogen peroxide <=> Heme + 2 CO2 + 4 H2O (R11522, EC 1.3.98.5). Catalysed by hydrogen peroxide-dependent heme synthase: hemQ (HBNXHr_0377).

[Reaction sequence 35 (genes listed for only part of it)]
(1) L-Aspartate <=> 4-Phospho-L-aspartate. Reaction R00480 (lysC), as in step 1 of reaction sequence 11.
(2) 4-Phospho-L-aspartate <=> L-Aspartate 4-semialdehyde. Reaction R02291 (asd), as in step 2 of reaction sequence 11.
(3) L-Aspartate 4-semialdehyde <=> (2S,4S)-4-Hydroxy-2,3,4,5-tetrahydrodipicolinate. L-Aspartate 4-semialdehyde + Pyruvate <=> (2S,4S)-4-Hydroxy-2,3,4,5-tetrahydrodipicolinate + H2O (R10147, EC 4.3.3.7). Catalysed by 4-hydroxy-tetrahydrodipicolinate synthase: dapA (HBNXHr_0620).
(4) (2S,4S)-4-Hydroxy-2,3,4,5-tetrahydrodipicolinate <=> 2,3,4,5-Tetrahydrodipicolinate. 2,3,4,5-Tetrahydrodipicolinate + NAD+ + H2O <=> (2S,4S)-4-Hydroxy-2,3,4,5-tetrahydrodipicolinate + NADH + H+ (R04198, EC 1.17.1.8). Catalysed by 4-hydroxy-tetrahydrodipicolinate reductase: dapB (HBNXHr_0619). Alternatively: 2,3,4,5-Tetrahydrodipicolinate + NADP+ + H2O <=> (2S,4S)-4-Hydroxy-2,3,4,5-tetrahydrodipicolinate + NADPH + H+ (R04199, EC 1.17.1.8). Catalysed by 4-hydroxy-tetrahydrodipicolinate reductase: dapB.
(5) 2,3,4,5-Tetrahydrodipicolinate <=> N-Succinyl-2-L-amino-6-oxoheptanedioate. Succinyl-CoA + 2,3,4,5-Tetrahydrodipicolinate + H2O <=> CoA + N-Succinyl-2-L-amino-6-oxoheptanedioate (R04365, EC 2.3.1.117). Catalysed by 2,3,4,5-tetrahydropyridine-2,6-dicarboxylate N-succinyltransferase: dapD (HBNXHr_0618).
(6) N-Succinyl-2-L-amino-6-oxoheptanedioate <=> N-Succinyl-LL-2,6-diaminoheptanedioate. Reaction R04475. No gene is listed for this step.
(7) N-Succinyl-LL-2,6-diaminoheptanedioate <=> LL-2,6-Diaminoheptanedioate. N-Succinyl-LL-2,6-diaminoheptanedioate + H2O <=> Succinate + LL-2,6-Diaminoheptanedioate (R02734, EC 3.5.1.18). Catalysed by succinyl-diaminopimelate desuccinylase: argE2 (HBNXHr_1874).
(8) LL-2,6-Diaminoheptanedioate <=> meso-2,6-Diaminoheptanedioate. Reaction R02735. No gene is listed for this step.
(9) meso-2,6-Diaminoheptanedioate <=> L-Lysine. meso-2,6-Diaminoheptanedioate <=> L-Lysine + CO2 (R00451, EC 4.1.1.20). Catalysed by diaminopimelate decarboxylase: lysA (HBNXHr_1875).

[Reaction sequence 36 (genes listed for only part of it)]
(1) L-Aspartate <=> 4-Phospho-L-aspartate. Reaction R00480 (lysC), as in step 1 of reaction sequence 11.
(2) 4-Phospho-L-aspartate <=> L-Aspartate 4-semialdehyde. Reaction R02291 (asd), as in step 2 of reaction sequence 11.
(3) L-Aspartate 4-semialdehyde <=> L-Homoserine. Reaction R01773 (thrA), as in step 3 of reaction sequence 11. Alternatively: Reaction R01775 (thrA), as in step 3 of reaction sequence 11.
(4) L-Homoserine <=> O-Succinyl-L-homoserine. Succinyl-CoA + L-Homoserine <=> CoA + O-Succinyl-L-homoserine (R01777, EC 2.3.1.46). Catalysed by homoserine O-acetyltransferase/O-succinyltransferase: metX (HBNXHr_0960).
(5) O-Succinyl-L-homoserine <=> L-Cystathionine. O-Succinyl-L-homoserine + L-Cysteine <=> L-Cystathionine + Succinate (R03260, EC 2.5.1.48). Catalysed by cystathionine gamma-synthase: metB (HBNXHr_0673).
(6) From the product of step 3: L-Homoserine <=> O-Phospho-L-homoserine. Reaction R01771 (thrB), as in step 4 of reaction sequence 11.
(7) O-Phospho-L-homoserine <=> L-Cystathionine. Reaction R13363. No gene is listed for this step.
(8) L-Cystathionine <=> L-Homocysteine. Reaction R01286. No gene is listed for this step.
(9) L-Homocysteine <=> L-Methionine. 5-Methyltetrahydropteroyltri-L-glutamate + L-Homocysteine <=> Tetrahydropteroyltri-L-glutamate + L-Methionine (R04405, EC 2.1.1.14). Catalysed by 5-methyltetrahydropteroyltriglutamate--homocysteine methyltransferase: metE (HBNXHr_1413), metE2 (HBNXHr_1414).

[Reaction sequence 37]
(1) L-Glutamyl-tRNA(Glu) <=> (S)-4-Amino-5-oxopentanoate. Reaction R04109 (hemA), as in step 2 of reaction sequence 31.
(2) (S)-4-Amino-5-oxopentanoate <=> 5-Aminolevulinate. Reaction R02272 (hemL), as in step 3 of reaction sequence 31.
(3) 5-Aminolevulinate <=> Porphobilinogen. Reaction R00036 (hemB), as in step 4 of reaction sequence 31.

The pathway described above: Metabolic pathways - Halorhabdus sp. BNX81
KEGG pathway habn01100
